Tyrosine metabolism in Klebsiella pneumoniae subsp pneumoniae KPNIH10
Subsystem of AGORA2 Klebsiella pneumoniae subsp pneumoniae KPNIH10, a genome-scale metabolic model of Klebsiella pneumoniae subsp pneumoniae KPNIH10, version 2.01. It holds 22 reactions and 57 genes.
Reactions are grouped by the subsystem they have in other AGORA2 strains.

reaction | equation | compartment | EC | gene rule | PMID
34DHOXPEGOX: 3, 4-Dihydroxyphenylethyleneglycol:NAD+ Oxidoreductase | 3,4-Dihydroxymandelaldehyde + proton + Nicotinamide adenine dinucleotide - reduced ⇌ 3,4-Dihydroxyphenylethyleneglycol + Nicotinamide adenine dinucleotide | cytoplasm | 1.1.1.1 | WP_004151427.1 or KPNIH10_RS26640 or WP_004151164.1 or WP_002904422.1 or KPNIH10_RS16250 or KPNIH10_RS02905 or WP_002886990.1 or WP_002901714.1 or KPNIH10_RS25800 or WP_004151585.1 or KPNIH10_RS15275 or WP_002901258.1 or KPNIH10_RS13190 or KPNIH10_RS14430 | -
3HPHACOX: 3-Hydroxyphenylacetate,NADH:oxygen oxidoreductase (3-hydroxylating) | 3-Hydroxyphenylacetate + proton + Nicotinamide adenine dinucleotide - reduced + O2 → (3,4-dihydroxyphenyl)acetate + Water + Nicotinamide adenine dinucleotide | cytoplasm | 1.14.13.3 | KPNIH10_RS03370 or WP_002887467.1 | -
DHPDO: 3,4-dihydroxyphenylacetate 2,3-dioxygenase | (3,4-dihydroxyphenyl)acetate + O2 → 5-Carboxymethyl-2-hydroxymuconate semialdehyde + proton | cytoplasm | 1.13.11.15 | KPNIH10_RS03400 or WP_002887492.1 or KPNIH10_RS03400 or WP_002887492.1 | -
4C2HM6SADH: 4 carboxy 2 hydroxymuconate 6 semialdehyde dehydrogenase | 5-Carboxymethyl-2-hydroxymuconate semialdehyde + Water + Nicotinamide adenine dinucleotide → 5-Carboxymethyl-2-hydroxymuconate + 2 proton + Nicotinamide adenine dinucleotide - reduced | cytoplasm | 1.1.1.312 | WP_002887494.1 or KPNIH10_RS03405 | -
5CM2HMUDI: 5 carboxymethyl 2 hydroxymuconate delta isomerase | 5-Carboxymethyl-2-hydroxymuconate ⇌ 5-Carboxy-2-oxohept-3-enedioate | cytoplasm | 5.3.3.10 | KPNIH10_RS03395 | -
5C2O3EDDC: 5 carboxy 2 oxohept 3 enedioate decarboxylation | 5-Carboxy-2-oxohept-3-enedioate + proton → 2-Hydroxyhepta-2-4-dienedioate + Carbon dioxide | cytoplasm | 4.1.1.68 | KPNIH10_RS03415 or KPNIH10_RS03410 | -
HHDDI: 2-hydroxyhepta-2,4-diene-1,7-dioate isomerase | 2-Hydroxyhepta-2-4-dienedioate ⇌ 2-Oxohept-3-ene-1,7-dioate | cytoplasm | 4.1.1.68 | WP_002887500.1 or KPNIH10_RS03415 or WP_002887498.1 or KPNIH10_RS03410 | -
OHEDH: 2-oxo-hept-3-ene-1,7-dioate hydratase | 2-Oxohept-3-ene-1,7-dioate + Water → 2,4-Dihydroxyhept-2-enedioate | cytoplasm | 4.2.1.- | KPNIH10_RS03390 or WP_002887487.1 | -
DHEDAA: 2,4-dihydroxyhept-2-ene-1,7-dioic acid aldolase | 2,4-Dihydroxyhept-2-enedioate → Pyruvate + Succinic semialdehyde | cytoplasm | 4.1.2.52 | KPNIH10_RS03385 | -
DCT: Dopachrome Tautomerase | L-dopachromate ⇌ 5,6-dihydroxyindole-2-carboxylate | cytoplasm | 5.3.3.12 | KPNIH10_RS26775 | -
L_AROND: Arogenate dehydrogenase (NAD+) | L-Arogenate + Nicotinamide adenine dinucleotide ⇌ Carbon dioxide + Nicotinamide adenine dinucleotide - reduced + L-tyrosine | cytoplasm | 1.3.1.43 | 1094170.3.4574_10_23.peg | -
2IMZS: 2-iminoacetate synthase | S-Adenosyl-L-methionine + Nicotinamide adenine dinucleotide phosphate - reduced + L-tyrosine ⇌ 5-Deoxyadenosine + proton + Iminoglycine + L-methionine + Nicotinamide adenine dinucleotide phosphate + p-Cresol | cytoplasm | - | 1094170.3.4785.peg | -
TYRTA: Tyrosine Transaminase | 2-Oxoglutarate + L-tyrosine ⇌ 3-(4-hydroxyphenyl)pyruvate + L-glutamate | cytoplasm | 2.6.1.1, 2.6.1.5, 2.6.1.57, 2.6.1.9 | 1094170.3.1188_21.peg or 1094170.3.1633_21.peg or 1094170.3.2271_21.peg or 1094170.3.2272_21.peg or 1094170.3.2557_16.peg or 1094170.3.2561_21.peg or 1094170.3.3094_21.peg or 1094170.3.3401_16.peg or 1094170.3.442_21.peg or 1094170.3.460_21.peg or 1094170.3.5277_20.peg or 1094170.3.691_21.peg | -
34HPPOR: 4-Hydroxyphenylpyruvate:Oxygen Oxidoreductase | 3-(4-hydroxyphenyl)pyruvate + O2 → Carbon dioxide + homogentisate | cytoplasm | 1.13.11.27 | WP_004151843.1 or KPNIH10_RS15855 or KPNIH10_RS15855 or WP_004151843.1 | -
34HPPORdc: 4-Hydroxyphenylpyruvate:oxygen oxidoreductase (decarboxylating) | 2 3-(4-hydroxyphenyl)pyruvate + O2 → 2 4-hydroxyphenylacetate + 2 Carbon dioxide | cytoplasm | - | WP_002896406.1 | -
4HP34DHPD: 4-hydroxyphenylacetate,nadh[c]:oxygen oxidoreductase (3-hydroxylating) | 4-hydroxyphenylacetate + proton + Nicotinamide adenine dinucleotide - reduced + O2 → (3,4-dihydroxyphenyl)acetate + Water + Nicotinamide adenine dinucleotide | cytoplasm | 1.14.13.3 | WP_002887467.1 or KPNIH10_RS03370 | -
MPTI: 3-Maleylpyruvate cis-trans-isomerase | Maleylpyruvate ⇌ 3-Fumarylpyruvate | cytoplasm | - | WP_002891856.1 or WP_002920140.1 | -
PPND: prephenate dehydrogenase | Nicotinamide adenine dinucleotide + Prephenate → 3-(4-hydroxyphenyl)pyruvate + Carbon dioxide + Nicotinamide adenine dinucleotide - reduced | cytoplasm | 1.3.1.12 | 1094170.3.4574_10_23.peg | -
PPND2: PrephenateNADP+ oxidoreductase(decarboxylating) | Nicotinamide adenine dinucleotide phosphate + Prephenate → 3-(4-hydroxyphenyl)pyruvate + Carbon dioxide + Nicotinamide adenine dinucleotide phosphate - reduced | cytoplasm | 1.3.1.13 | KPNIH10_RS20430 | -
PTPT: ATP:[protein]-L-tyrosine O-phosphotransferase (receptor-type) | ATP + proton + Protein tyrosine ⇌ Protein Tyrosine Phosphate + ADP | cytoplasm | - | WP_004150925.1 or WP_002888340.1 or WP_004141189.1 or WP_002906026.1 or WP_004152838.1 or WP_002917727.1 | -
RE2124C: Catechol O-Methyltransferase | S-Adenosyl-L-methionine + Tyramine → N-methyltyraminium + S-Adenosyl-L-homocysteine + proton | cytoplasm | 2.1.1.6 | KPNIH10_RS21920 | -
TYROXDAc: Tyramine:Oxygen Oxidoreductase (Deaminating) (Flavin-Containing) (Cytosol) | Water + O2 + Tyramine → (4-hydroxyphenyl)acetaldehyde + Hydrogen peroxide + Ammonium | cytoplasm | 1.4.3.21, 1.4.3.4, 1.4.9.2, 1.4.99.4 | KPNIH10_RS12275 | -